A KEGG organism pathway
Organism: Pandoraea sp. XY-2 (Prokaryotes > Bacteria > Betaproteobacteria > Pandoraea)
Genes are placed on KEGG's reference pathway by orthology. The organism may not use every step.

Reactions
  UDP-glucose => UDP-glucuronate. UDP-glucose + H2O + 2 NAD+ <=> UDP-glucuronate + 2 NADH + 2 H+ (R00286, EC 1.1.1.22). Catalysed by UDPglucose 6-dehydrogenase: DRB87_05740.
  L-Gulonate <=> L-Gulono-1,4-lactone. L-Gulono-1,4-lactone + H2O <=> L-Gulonate (R02933, EC 3.1.1.17). Catalysed by gluconolactonase: DRB87_14730, DRB87_18380.
  D-Glucuronolactone <=> D-Glucarate. D-Glucuronolactone + NAD+ + 2 H2O <=> D-Glucarate + NADH + H+ (R02957, EC 1.2.1.3). Catalysed by aldehyde dehydrogenase (NAD+): DRB87_06495, DRB87_06025, DRB87_11540, DRB87_10475, DRB87_15820.
  D-Glucarate <=> 5-Dehydro-4-deoxy-D-glucarate. D-Glucarate <=> 5-Dehydro-4-deoxy-D-glucarate + H2O (R02752, EC 4.2.1.40). Catalysed by glucarate dehydratase: DRB87_18550, gudD (DRB87_18375).
  5-Dehydro-4-deoxy-D-glucarate <=> 2,5-Dioxopentanoate. 5-Dehydro-4-deoxy-D-glucarate <=> 2,5-Dioxopentanoate + H2O + CO2 (R02279, EC 4.2.1.41). Catalysed by 5-dehydro-4-deoxyglucarate dehydratase: kdgD (DRB87_18505).
  2,5-Dioxopentanoate <=> 2-Oxoglutarate. 2,5-Dioxopentanoate + NADP+ + H2O <=> 2-Oxoglutarate + NADPH + H+ (R00264, EC 1.2.1.26, 1.2.1.3). Catalysed by aldehyde dehydrogenase (NAD+): DRB87_06495, DRB87_06025, DRB87_11540, DRB87_10475, DRB87_15820; 2,5-dioxopentanoate dehydrogenase: DRB87_18510.
  D-Glucarate <=> 2-Dehydro-3-deoxy-D-glucarate. D-Glucarate <=> 2-Dehydro-3-deoxy-D-glucarate + H2O (R08056, EC 4.2.1.40). Catalysed by glucarate dehydratase: DRB87_18550, gudD.
  D-Galacturonate => D-Galactaro-1,5-lactone. D-Galacturonate + NAD+ <=> D-Galactaro-1,5-lactone + NADH + H+ (R10841, EC 1.1.1.203). Catalysed by uronate dehydrogenase: DRB87_21145.
  D-Galactaro-1,5-lactone <=> D-Galactaro-1,4-lactone (R10846, EC 5.4.1.4). Catalysed by D-galactarolactone isomerase: DRB87_17105.
  D-Galactarate <=> 5-Dehydro-4-deoxy-D-glucarate. D-Galactarate <=> 5-Dehydro-4-deoxy-D-glucarate + H2O (R05608, EC 4.2.1.42). Catalysed by galactarate dehydratase: garD (DRB87_18500).

The pathway described above: Ascorbate and aldarate metabolism - Pandoraea sp. XY-2
KEGG pathway pand00053
Class: Metabolism > Carbohydrate metabolism
